Arginine and proline metabolism in Escherichia coli STEC 7v
Subsystem of AGORA2 Escherichia coli STEC 7v, a genome-scale metabolic model of Escherichia coli STEC 7v, version 2.01. It holds 38 reactions and 32 genes.

1. trans-4-Hydroxy-L-proline 2-epimerase (4HPROI), EC 5.1.1.8
   trans-4-hydroxy-L-proline <=> cis-4-Hydroxy-D-proline  (cytosol)
   Genes: ECSTEC7V_RS25385
   MetaNetX MNXR85052

2. cis-4-Hydroxy-D-proline:oxygen oxidoreductase (deaminating) (4HPROOX), EC 1.4.3.3
   cis-4-Hydroxy-D-proline + O2 => 1-Pyrroline-4-hydroxy-2-carboxylate + Hydrogen peroxide + proton  (cytosol)
   Genes: ECSTEC7V_RS25380
   MetaNetX MNXR5468

3. 1-Pyrroline-4-hydroxy-2-carboxylate aminohydrolase (decyclizing) (1P4H2CBXLAH), EC 3.5.4.22
   1-Pyrroline-4-hydroxy-2-carboxylate + Water + proton <=> 2,5-Dioxopentanoate + Ammonium  (cytosol)
   Genes: ECSTEC7V_RS25395
   MetaNetX MNXR93752

4. 5-deoxyadenosine nuclosidase (5DOAN)
   5-Deoxyadenosine + Water => 5-deoxyribose + Adenine  (cytosol)

5. Trans-aconitate methyltransferase (ACONMT), EC 2.1.1.144
   trans-Aconitate + S-Adenosyl-L-methionine => E-3-carboxy-2-pentenedioate 6-methyl ester + S-Adenosyl-L-homocysteine  (cytosol)
   Genes: ECSTEC7V_RS08160
   MetaNetX MNXR441

6. acetylornithine transaminase (ACOTA), EC 2.6.1.11
   N(2)-acetyl-L-ornithine + 2-Oxoglutarate <=> 2-acetamido-5-oxopentanoate + L-glutamate  (cytosol)
   Genes: 754082.3.4550_7.peg
   MetaNetX MNXR30610

7. glutamate 5-kinase (GLU5K), EC 2.7.2.11
   ATP + L-glutamate => ADP + L-Glutamate 5-phosphate  (cytosol)
   Genes: 754082.3.360.peg
   MetaNetX MNXR32778

8. Glutamate-5-semialdehyde dehydrogenase, reversible (G5SDr), EC 1.2.1.41
   L-Glutamate 5-phosphate + proton + Nicotinamide adenine dinucleotide phosphate - reduced <=> L-Glutamate 5-semialdehyde + Nicotinamide adenine dinucleotide phosphate + hydrogenphosphate  (cytosol)
   Genes: 754082.3.361.peg
   MetaNetX MNXR2454

9. ornithine transacetylase (ORNTAC), EC 2.3.1.35
   N(2)-acetyl-L-ornithine + L-glutamate <=> N-acetyl-L-glutamate(2-) + Ornithine  (cytosol)
   Genes: 754082.3.4549_17.peg
   MetaNetX MNXR32051

10. acetylglutamate kinase (ACGK), EC 2.7.2.8
   N-acetyl-L-glutamate(2-) + ATP => N-acetyl-L-gamma-glutamyl phosphate(3-) + ADP  (cytosol)
   Genes: ECSTEC7V_RS23435
   MetaNetX MNXR382

11. Adenosylmethionine Decarboxylase (ADMDC), EC 4.1.1.50
   S-Adenosyl-L-methionine + proton => S-Adenosylmethioninamine + Carbon dioxide  (cytosol)
   Genes: ECSTEC7V_RS00740
   Rhea 15984; KEGG R00178; MetaNetX MNXR95455

12. allophanate hydrolase (ALPHNH), EC 3.5.1.54
   Allophanate + Water + 3 proton => 2 Carbon dioxide + 2 Ammonium  (cytosol)
   Genes: ECSTEC7V_RS04275 and ECSTEC7V_RS04280
   MetaNetX MNXR81667

13. amidase (AMID), EC 3.5.1.4
   4-Guanidinobutanamide + Water => 4-Guanidinobutanoate + Ammonium  (cytosol)
   Genes: ECSTEC7V_RS01465
   MetaNetX MNXR81677

14. amidase (AMID2), EC 3.5.1.4
   Water + 2-Phenylacetamide => Ammonium + phenylacetate  (cytosol)
   Genes: ECSTEC7V_RS01465
   MetaNetX MNXR81678

15. amidase (AMID4), EC 3.5.1.4
   Acetamide + Water => Acetate + Ammonium  (cytosol)
   Genes: ECSTEC7V_RS01465
   MetaNetX MNXR81680

16. amidase (AMID5), EC 3.5.1.4
   Acrylamide + Water => acrylate + Ammonium  (cytosol)
   Genes: ECSTEC7V_RS01465
   MetaNetX MNXR81681

17. arginine decarboxylase (ARGDC), EC 4.1.1.19
   L-arginine + proton => agmatinium(2+) + Carbon dioxide  (cytosol)
   Genes: ECSTEC7V_RS24270 or ECSTEC7V_RS17815
   MetaNetX MNXR778

18. agmatinase (AGMT), EC 3.5.3.11
   agmatinium(2+) + Water => Putrescine + Urea  (cytosol)
   Genes: ECSTEC7V_RS17805
   MetaNetX MNXR558

19. Putrescine Transaminase (PTRCTA), EC 2.6.1.29
   2-Oxoglutarate + Putrescine => 4-Aminobutanal + L-glutamate  (cytosol)
   Genes: ECSTEC7V_RS18600
   MetaNetX MNXR32288

20. Arginine succinyltransferase (AST), EC 2.3.1.109
   L-arginine + Succinyl-CoA => Coenzyme A + proton + N2-Succinyl-L-arginine  (cytosol)
   Genes: ECSTEC7V_RS10685
   MetaNetX MNXR879

21. Succinylarginine dihydrolase (SADH), EC 2.6.1.69
   2 Water + 2 proton + N2-Succinyl-L-arginine => Carbon dioxide + 2 Ammonium + N2-Succinyl-L-ornithine  (cytosol)
   Genes: ECSTEC7V_RS10675
   MetaNetX MNXR84149

22. Succinylornithine transaminase (SOTA), EC 2.6.1.81
   2-Oxoglutarate + N2-Succinyl-L-ornithine => L-glutamate + N2-Succinyl-L-glutamate 5-semialdehyde  (cytosol)
   Genes: ECSTEC7V_RS10690
   MetaNetX MNXR32423

23. Succinylglutamic semialdehyde dehydrogenase (SGSAD), EC 1.2.1.71
   Water + Nicotinamide adenine dinucleotide + N2-Succinyl-L-glutamate 5-semialdehyde => 2 proton + Nicotinamide adenine dinucleotide - reduced + N2-Succinyl-L-glutamate  (cytosol)
   Genes: ECSTEC7V_RS10680
   MetaNetX MNXR4831

24. Succinylglutamate desuccinylase (SGDS), EC 3.5.1.96
   Water + N2-Succinyl-L-glutamate => L-glutamate + Succinate  (cytosol)
   Genes: ECSTEC7V_RS10670
   MetaNetX MNXR32394

25. Carbamate kinase (CBMK)
   ATP + Carbon dioxide + Ammonium => ADP + Carbamoyl phosphate + 2 proton  (cytosol)
   Genes: ECSTEC7V_RS02050 or ECSTEC7V_RS03160

26. L-Erythro-4-Hydroxyglutamate:2-Oxoglutarate Aminotransferase (EHGLAT), EC 2.6.1.1
   2-Oxoglutarate + erythro-4-hydroxy-L-glutamate(1-) => 4-hydroxy-2-oxoglutarate(2-) + L-glutamate  (cytosol)
   Genes: ECSTEC7V_RS05845
   MetaNetX MNXR33771

27. 2-dehydro-3-deoxy-phosphogluconate aldolase (DDPGA), EC 4.1.2.14
   4-hydroxy-2-oxoglutarate(2-) <=> glyoxylate + Pyruvate  (cytosol)
   Genes: ECSTEC7V_RS11245 and ECSTEC7V_RS11245
   MetaNetX MNXR1487

28. gamma-glutamyl-gamma aminobutyric acid dehydrogenase (GGGABADr), EC 1.2.1.-
   gamma-glutamyl-gamma-butyraldehyde + Water + Nicotinamide adenine dinucleotide phosphate <=> gamma-glutamyl-gamma aminobutyric acid + 2 proton + Nicotinamide adenine dinucleotide phosphate - reduced  (cytosol)
   Genes: ECSTEC7V_RS07285
   MetaNetX MNXR2598

29. Gamma-glutamyl-gamma aminobutyric acid dehydrogenase, NAD (GGGABARr), EC 1.2.1.-
   gamma-glutamyl-gamma-butyraldehyde + Water + Nicotinamide adenine dinucleotide <=> gamma-glutamyl-gamma aminobutyric acid + 2 proton + Nicotinamide adenine dinucleotide - reduced  (cytosol)
   Genes: ECSTEC7V_RS07285
   MetaNetX MNXR85589

30. methylthioadenosine nucleosidase (MTAN), EC 3.2.2.16
   5-Methylthioadenosine + Water => 5-Methylthio-D-ribose + Adenine  (cytosol)
   Genes: ECSTEC7V_RS00940 and ECSTEC7V_RS00940
   MetaNetX MNXR3638

31. L-ProlineNADP+ 5-oxidoreductase (P5CRyr), EC 1.5.1.2
   Nicotinamide adenine dinucleotide phosphate + L-proline <=> 1-Pyrroline-5-carboxylate + 2 proton + Nicotinamide adenine dinucleotide phosphate - reduced  (cytosol)
   Genes: ECSTEC7V_RS02375
   MetaNetX MNXR7299

32. L-ProlineNAD+ 5-Oxidoreductase (PRO1x), EC 1.5.1.2, 1.5.99.8
   Nicotinamide adenine dinucleotide + L-proline => 1-Pyrroline-5-carboxylate + 2 proton + Nicotinamide adenine dinucleotide - reduced  (cytosol)
   Genes: ECSTEC7V_RS02375
   Rhea 14108; KEGG R01248; MetaNetX MNXR102303

33. Proline Dehydrogenase (PROD2), EC 1.5.-.-, 1.5.99.8
   Flavin adenine dinucleotide oxidized + L-proline => 1-Pyrroline-5-carboxylate + Flavin adenine dinucleotide reduced + proton  (cytosol)
   Genes: ECSTEC7V_RS08655
   KEGG R10507; MetaNetX MNXR103187

34. Proline dehydrogenase (trans-4-Hydroxy-L-proline) (PROD3), EC 1.5.99.8
   trans-4-hydroxy-L-proline + Flavin adenine dinucleotide oxidized <=> L-1-Pyrroline-3-hydroxy-5-carboxylate + Flavin adenine dinucleotide reduced + proton  (cytosol)
   Genes: ECSTEC7V_RS08655
   MetaNetX MNXR85051

35. Glutathionylspermidine amidase (GSPMDA), EC 3.5.1.78
   Glutathionylspermidine + Water => Reduced glutathione + Spermidine  (cytosol)
   Genes: ECSTEC7V_RS18150
   MetaNetX MNXR2822

36. Glutathionylspermidine synthetase (GSPMDS), EC 6.3.1.8
   ATP + Reduced glutathione + Spermidine => ADP + Glutathionylspermidine + proton + hydrogenphosphate  (cytosol)
   Genes: ECSTEC7V_RS18150
   MetaNetX MNXR2823

37. Spermidine acetyltransferase (SPMDAT1), EC 2.3.1.57
   Acetyl-CoA + Spermidine => N(1)-acetylspermidinium(2+) + Coenzyme A + proton  (cytosol)
   Genes: ECSTEC7V_RS09835
   MetaNetX MNXR104491

38. Spermidine acetyltransferase (N8) (SPMDAT2), EC 2.3.1.57, 2.6.1.29
   Acetyl-CoA + Spermidine => Coenzyme A + proton + N(8)-acetylspermidinium(2+)  (cytosol)
   Genes: ECSTEC7V_RS09835
   MetaNetX MNXR104492